De Novo Triacylglycerol Biosynthesis TG(22:2(13Z,16Z)/22:5(4Z,7Z,10Z,13Z,16Z)/22:6(4Z,7Z,10Z,13Z,16Z,19Z)) (SMP0077082, PW078098)

Organism: Bos taurus
Category: Metabolic

Description:
A triglyceride (TG, triacylglycerol, TAG, or triacylglyceride) is an ester derived from glycerol and three fatty acids. Triglycerides are the main constituents of body fat in humans and other animals, as well as vegetable fat. They are also present in the blood to enable the bidirectional transference of adipose fat and blood glucose from the liver, and are a major component of human skin oils (Wikipedia). De novo biosynthesis of triglycerides is also known as the phosphatidic acid pathway, and it is mainly associated with the liver and adipose tissue. All membrane-localized enzymes are coloured dark green in the image. First, dihydroxyacetone phosphate (or glycerone phosphate) from glycolysis is used by the cytosolic enzyme glycerol-3-phosphate dehydrogenase [NAD(+)] to synthesize sn-glycerol 3-phosphate. Second, the mitochondrial outer membrane enzyme glycerol-3-phosphate acyltransferase esterifies an acyl-group to the sn-1 position of sn-glycerol 3-phosphate to form 1-acyl-sn-glycerol 3-phosphate (lysophosphatidic acid or LPA). The next three steps are localized to the endoplasmic reticulum membrane. The enzyme 1-acyl-sn-glycerol-3-phosphate acyltransferase converts LPA into phosphatidic acid (1,2-diacyl-sn-glycerol 3-phosphate) by esterifying an acyl-group to the sn-2 position of the glycerol backbone. Next, magnesium-dependent phosphatidate phosphatase catalyzes the conversion of phosphatidic acid into diacylglycerol. Last, the enzyme diacylglycerol O-acyltransferase synthesizes triacylglycerol from diacylglycerol and a fatty acyl-CoA.

Proteins:
Glycerol-3-phosphate dehydrogenase [NAD(+)], cytoplasmic (GPD1, Q5EA88); Dihydroxyacetone phosphate acyltransferase (GNPAT, A4IF87); Lipin 1 (LPIN1, E1BPE8); Diacylglycerol O-acyltransferase 1 (DGAT1, Q8MK44); 1-acyl-sn-glycerol-3-phosphate acyltransferase alpha (AGPAT1, Q95JH2)

Metabolites:
Coenzyme A; DG(22:2(13Z,16Z)/22:5(4Z,7Z,10Z,13Z,16Z)/0:0); Dihydroxyacetone phosphate; Docosadienoyl-CoA; Docosahexaenoyl-CoA; Glycerol 3-phosphate; Hydrogen Ion; LPA(22:2(13Z,16Z)/0:0); NAD; NADH; Osbondoyl-CoA; PA(22:2(13Z,16Z)/22:5(4Z,7Z,10Z,13Z,16Z)); Phosphate; TG(22:2(13Z,16Z)/22:5(4Z,7Z,10Z,13Z,16Z)/22:6(4Z,7Z,10Z,13Z,16Z,19Z)); Water

Reactions and transport:
1. NADH + Dihydroxyacetone phosphate + Hydrogen Ion => NAD + Glycerol 3-phosphate; enzyme: Glycerol-3-phosphate dehydrogenase [NAD(+)], cytoplasmic (GPD1)
2. Docosadienoyl-CoA + Glycerol 3-phosphate => Coenzyme A + LPA(22:2(13Z,16Z)/0:0); enzyme: Dihydroxyacetone phosphate acyltransferase (GNPAT)
3. Transport: LPA(22:2(13Z,16Z)/0:0) [Mitochondrial Outer Membrane] => LPA(22:2(13Z,16Z)/0:0) [Endoplasmic Reticulum Membrane]
4. Osbondoyl-CoA + LPA(22:2(13Z,16Z)/0:0) => Coenzyme A + PA(22:2(13Z,16Z)/22:5(4Z,7Z,10Z,13Z,16Z)); enzyme: 1-acyl-sn-glycerol-3-phosphate acyltransferase alpha (AGPAT1)
5. Water + PA(22:2(13Z,16Z)/22:5(4Z,7Z,10Z,13Z,16Z)) => DG(22:2(13Z,16Z)/22:5(4Z,7Z,10Z,13Z,16Z)/0:0) + Phosphate; enzyme: Lipin 1 (LPIN1)
6. Docosahexaenoyl-CoA + DG(22:2(13Z,16Z)/22:5(4Z,7Z,10Z,13Z,16Z)/0:0) => Coenzyme A + TG(22:2(13Z,16Z)/22:5(4Z,7Z,10Z,13Z,16Z)/22:6(4Z,7Z,10Z,13Z,16Z,19Z)); enzyme: Diacylglycerol O-acyltransferase 1 (DGAT1)

Linked pathways:
Glycolysis via Dihydroxyacetone phosphate